One subsystem of bin1 (pavan-kumar-s/community_modelling), a genome-scale metabolic model of an organism or community that the file does not name: 61 reactions and 13 genes.

reaction | equation | compartment | EC | gene rule | PMID
(3R)-3-Hydroxybutanoyl-[acyl-carrier-protein] hydro-lyase | (R)-3-Hydroxybutanoyl-[acyl-carrier protein] => H2O + But-2-enoyl-[acyl-carrier protein] | cytosol | 4.2.1.59, 4.2.1.58, 4.2.1.60, 4.2.1.61 | NODE_12_242653_242138 or NODE_5_361270_361710 | -
Butyryl-[acyl-carrier protein]:malonyl-CoA C-acyltransferase(decarboxylating, oxoacyl- and enoyl-reducing and thioester-hydrolysing) | H+ + NADPH + But-2-enoyl-[acyl-carrier protein] => NADP + Butyryl-ACP | cytosol | 1.3.1.39, 1.3.1.10 | NODE_1_681419_680643 | -
butyryl-[acyl-carrier protein]:malonyl-[acyl-carrier-protein] C-acyltransferase (decarboxylating) | H+ + Butyryl-ACP + Malonyl-acyl-carrierprotein- => CO2 + 3-Oxohexanoyl-[acp] + ACP | cytosol | 2.3.1.86 | NODE_1_484047_485702 or NODE_22_71710_70094 or NODE_1_39368_40531 or NODE_22_102612_101662 or NODE_22_99431_98193 or NODE_3_166320_167504 or NODE_8_158407_157193 | -
(3R)-3-Hydroxyhexanoyl-[acyl-carrier-protein]:NADP+ oxidoreductase | NADP + D-3-Hydroxyhexanoyl-[acp] <=> H+ + NADPH + 3-Oxohexanoyl-[acp] | cytosol | 2.3.1.86 | NODE_1_484047_485702 or NODE_22_71710_70094 or NODE_22_100701_99970 | -
3-hydroxyacyl-[acyl-carrier-protein] dehydratase (n-C4:0) | (R)-3-Hydroxyacyl-[acyl-carrier protein] <=> H2O + But-2-enoyl-[acyl-carrier protein] | cytosol | 4.2.1.59, 4.2.1.58, 4.2.1.60, 4.2.1.61 | NODE_12_242653_242138 or NODE_5_361270_361710 | -
(3R)-3-Hydroxybutanoyl-[acyl-carrier-protein] hydro-lyase | D-3-Hydroxyhexanoyl-[acp] <=> H2O + (2E)-Hexenoyl-[acp] | cytosol | 2.3.1.86 | NODE_1_484047_485702 or NODE_22_71710_70094 or NODE_12_242653_242138 or NODE_5_361270_361710 | -
Hexanoyl-[acyl-carrier protein]:oxoacyl- and enoyl-reducing and thioester-hydrolysing) | H+ + NADPH + (2E)-Hexenoyl-[acp] => NADP + Hexanoyl-ACP | cytosol | 2.3.1.86, 2.3.1.85 | NODE_1_484047_485702 or NODE_22_71710_70094 or NODE_1_681419_680643 | -
hexanoyl-[acyl-carrier protein]:malonyl-[acyl-carrier-protein] C-acyltransferase (decarboxylating) | H+ + Hexanoyl-ACP + Malonyl-acyl-carrierprotein- => CO2 + 3-oxooctanoyl-acp + ACP | cytosol | 2.3.1.86 | NODE_1_484047_485702 or NODE_22_71710_70094 or NODE_1_39368_40531 or NODE_22_102612_101662 or NODE_22_99431_98193 or NODE_3_166320_167504 or NODE_8_158407_157193 | -
(3R)-3-Hydroxyoctanoyl-[acyl-carrier-protein]:NADP+ oxidoreductase | NADP + (R)-3-Hydroxyoctanoyl-[acyl-carrier protein] <=> H+ + NADPH + 3-oxooctanoyl-acp | cytosol | 2.3.1.86 | NODE_1_484047_485702 or NODE_22_71710_70094 or NODE_22_100701_99970 | -
(3R)-3-Hydroxypalmitoyl-[acyl-carrier-protein] hydro-lyase | R-3-hydroxypalmitoyl-acyl-carrierprotein- <=> H2O + (2E)-Hexadecenoyl-[acp] | cytosol | 2.3.1.86 | NODE_1_484047_485702 or NODE_22_71710_70094 or NODE_12_242653_242138 or NODE_5_361270_361710 | -
Hexadecanoyl-[acyl-carrier protein:malonyl-CoA C-acyltransferase(decarboxylating, oxoacyl- and enoyl-reducing and thioester-hydrolysing) | H+ + NADPH + (2E)-Hexadecenoyl-[acp] => NADP + hexadecanoyl-acp | cytosol | 2.3.1.86, 2.3.1.85 | NODE_1_484047_485702 or NODE_22_71710_70094 or NODE_1_681419_680643 | -
trans hexadecenoyl-[acp] reductase (NADPH, B-specific) | H+ + NADPH + (2E)-Hexadecenoyl-[acp] <=> NADP + Palmitoyl-ACP | cytosol | 1.3.1.10, 1.3.1.104, 1.3.1.39 | NODE_1_681419_680643 | -
3-oxoacyl-[acyl-carrier-protein] synthase (n-C18:0) | H+ + Malonyl-acyl-carrierprotein- + Palmitoyl-ACP => CO2 + ACP + 3-Oxooctadecanoyl-[acyl-carrier protein] | cytosol | 2.3.1.179, 2.3.1.41 | NODE_1_39368_40531 or NODE_22_99431_98193 or NODE_3_166320_167504 or NODE_8_158407_157193 | -
3-oxoacyl-[acyl-carrier-protein] reductase (n-C18:0) | H+ + NADPH + 3-Oxooctadecanoyl-[acyl-carrier protein] <=> NADP + R-3-Hydroxyoctadecanoyl-acyl-carrierprotein- | cytosol | 1.1.1.100 | NODE_22_100701_99970 | -
3-hydroxyacyl-[acyl-carrier-protein] dehydratase (n-C18:0) | R-3-Hydroxyoctadecanoyl-acyl-carrierprotein- => H2O + trans-octadec-2-enoyl-[acyl-carrier protein] | cytosol | 4.2.1.59, 4.2.1.58, 4.2.1.60, 4.2.1.61 | NODE_12_242653_242138 or NODE_5_361270_361710 | -
(3R)-3-Hydroxybutanoyl-[acyl-carrier-protein] hydro-lyase | (R)-3-Hydroxyoctanoyl-[acyl-carrier protein] => H2O + (2E)-Octenoyl-[acp] | cytosol | 2.3.1.86 | NODE_1_484047_485702 or NODE_22_71710_70094 or NODE_12_242653_242138 or NODE_5_361270_361710 | -
Octanoyl-[acyl-carrier protein]:malonyl-CoA C-acyltransferase(decarboxylating, oxoacyl- and enoyl-reducing and thioester-hydrolysing) | H+ + NADPH + (2E)-Octenoyl-[acp] => NADP + Octanoyl-ACP | cytosol | 2.3.1.86, 2.3.1.85 | NODE_1_484047_485702 or NODE_22_71710_70094 or NODE_1_681419_680643 | -
Octanoyl-[acyl-carrier protein]:malonyl-[acyl-carrier-protein] C-acyltransferase (decarboxylating) | H+ + Octanoyl-ACP + Malonyl-acyl-carrierprotein- => CO2 + 3-oxodecanoyl-acp + ACP | cytosol | 2.3.1.86 | NODE_1_484047_485702 or NODE_22_71710_70094 or NODE_1_39368_40531 or NODE_22_102612_101662 or NODE_22_99431_98193 or NODE_3_166320_167504 or NODE_8_158407_157193 | -
(3R)-3-Hydroxydecanoyl-[acyl-carrier-protein]:NADP+ oxidoreductase | H+ + NADPH + 3-oxodecanoyl-acp => NADP + (R)-3-Hydroxydecanoyl-[acyl-carrier protein] | cytosol | 2.3.1.86 | NODE_1_484047_485702 or NODE_22_71710_70094 or NODE_22_100701_99970 | -
(3R)-3-Hydroxybutanoyl-[acyl-carrier-protein] hydro-lyase | (R)-3-Hydroxydecanoyl-[acyl-carrier protein] <=> H2O + (2E)-Decenoyl-[acp] | cytosol | 2.3.1.86 | NODE_1_484047_485702 or NODE_22_71710_70094 or NODE_12_242653_242138 or NODE_5_361270_361710 | -
Decanoyl-[acyl-carrier protein]:malonyl-CoA C-acyltransferase(decarboxylating, oxoacyl- and enoyl-reducing and thioester-hydrolysing) | H+ + NADPH + (2E)-Decenoyl-[acp] => NADP + Decanoyl-ACP | cytosol | 2.3.1.86, 2.3.1.85 | NODE_1_484047_485702 or NODE_22_71710_70094 or NODE_1_681419_680643 | -
Decanoyl-[acyl-carrier protein]:malonyl-[acyl-carrier-protein] C-acyltransferase (decarboxylating) | H+ + Decanoyl-ACP + Malonyl-acyl-carrierprotein- => CO2 + 3-oxododecanoyl-acp + ACP | cytosol | 2.3.1.86 | NODE_1_484047_485702 or NODE_22_71710_70094 or NODE_1_39368_40531 or NODE_22_102612_101662 or NODE_22_99431_98193 or NODE_3_166320_167504 or NODE_8_158407_157193 | -
(3R)-3-Hydroxydodecanoyl-[acyl-carrier-protein]:NADP+ oxidoreductase | NADP + D-3-Hydroxydodecanoyl-[acp] <=> H+ + NADPH + 3-oxododecanoyl-acp | cytosol | 2.3.1.86 | NODE_1_484047_485702 or NODE_22_71710_70094 or NODE_22_100701_99970 | -
fatty-acyl-ACP hydrolase | H2O + Decanoyl-ACP => H+ + ACP + Decanoate | cytosol | 3.1.2.14 | NODE_3_259045_258422 | -
fatty-acyl-ACP hydrolase | H2O + Octanoyl-ACP => H+ + ACP + octanoate | cytosol | 3.1.2.14 | NODE_3_259045_258422 | -
(3R)-3-Hydroxypalmitoyl-[acyl-carrier-protein] hydro-lyase | HMA <=> H2O + (2E)-Tetradecenoyl-[acp] | cytosol | 2.3.1.86 | NODE_1_484047_485702 or NODE_22_71710_70094 or NODE_12_242653_242138 or NODE_5_361270_361710 | -
Tetradecanoyl-[acyl-carrier protein]:malonyl-CoA C-acyltransferase(decarboxylating, oxoacyl- and enoyl-reducing and thioester-hydrolysing) | H+ + NADPH + (2E)-Tetradecenoyl-[acp] => NADP + Myristoyl-ACP | cytosol | 2.3.1.86, 2.3.1.85 | NODE_1_484047_485702 or NODE_22_71710_70094 or NODE_1_681419_680643 | -
Tetradecanoyl-[acyl-carrier protein]:malonyl-[acyl-carrier-protein] C-acyltransferase (decarboxylating) | H+ + Myristoyl-ACP + Malonyl-acyl-carrierprotein- => CO2 + 3-oxohexadecanoyl-acp + ACP | cytosol | 2.3.1.86 | NODE_1_484047_485702 or NODE_22_71710_70094 or NODE_1_39368_40531 or NODE_22_102612_101662 or NODE_22_99431_98193 or NODE_3_166320_167504 or NODE_8_158407_157193 | -
(3R)-3-Hydroxypalmitoyl-[acyl-carrier-protein]:NADP+ oxidoreductase | NADP + R-3-hydroxypalmitoyl-acyl-carrierprotein- <=> H+ + NADPH + 3-oxohexadecanoyl-acp | cytosol | 2.3.1.86 | NODE_1_484047_485702 or NODE_22_71710_70094 or NODE_22_100701_99970 | -
fatty-acyl-ACP hydrolase | H2O + Myristoyl-ACP => H+ + ACP + Myristic acid | cytosol | 3.1.2.14 | NODE_3_259045_258422 | -
(3R)-3-Hydroxybutanoyl-[acyl-carrier protein]:NADP+ oxidoreductase | NADP + (R)-3-Hydroxybutanoyl-[acyl-carrier protein] <=> H+ + NADPH + Acetoacetyl-ACP | cytosol | 2.3.1.86 | NODE_1_484047_485702 or NODE_22_71710_70094 or NODE_22_100701_99970 | -
(3R)-3-Hydroxytetradecanoyl-[acyl-carrier-protein]:NADP+ oxidoreductase | NADP + HMA <=> H+ + NADPH + 3-oxotetradecanoyl-acp | cytosol | 2.3.1.86 | NODE_1_484047_485702 or NODE_22_71710_70094 or NODE_22_100701_99970 | -
Acyl-[acyl-carrier-protein]:malonyl-[acyl-carrier-protein] C-acyltransferase (decarboxylating) | H+ + Malonyl-acyl-carrierprotein- + Acetyl-ACP => CO2 + Acetoacetyl-ACP + ACP | cytosol | 2.3.1.86 | NODE_1_484047_485702 or NODE_22_71710_70094 or NODE_1_39368_40531 or NODE_22_102612_101662 or NODE_22_99431_98193 or NODE_3_166320_167504 or NODE_8_158407_157193 | -
Dodecanoyl-[acyl-carrier protein]: malonyl-CoA C-acyltransferase(decarboxylating, oxoacyl- and enoyl-reducing and thioester-hydrolysing) | H+ + NADPH + (2E)-Dodecenoyl-[acp] => NADP + Dodecanoyl-ACP | cytosol | 2.3.1.86, 2.3.1.85 | NODE_1_484047_485702 or NODE_22_71710_70094 or NODE_1_681419_680643 | -
dodecanoyl-[acyl-carrier-protein]:malonyl-[acyl-carrier-protein] C-acyltransferase (decarboxylating) | H+ + Dodecanoyl-ACP + Malonyl-acyl-carrierprotein- => CO2 + 3-oxotetradecanoyl-acp + ACP | cytosol | 2.3.1.86 | NODE_1_484047_485702 or NODE_22_71710_70094 or NODE_1_39368_40531 or NODE_22_102612_101662 or NODE_22_99431_98193 or NODE_3_166320_167504 or NODE_8_158407_157193 | -
Dodecanoyl-[acyl-carrier-protein] hydrolase | H2O + Dodecanoyl-ACP => H+ + ACP + ddca | cytosol | 3.1.2.14 | NODE_3_259045_258422 or NODE_3_253142_250644 | -
Acyl-[acyl-carrier protein]:NADP+ oxidoreductase (A-specific) | H+ + NADPH + trans-2,3-Dehydroacyl-[acyl-carrier protein] => NADP + Acyl-[acyl-carrier protein] | cytosol | 1.3.1.10, 1.3.1.104, 1.3.1.39 | NODE_1_681419_680643 | -
(3R)-3-Hydroxypalmitoyl-[acyl-carrier protein] hydro-lyase | R-3-hydroxypalmitoyl-acyl-carrierprotein- <=> H2O + 2-Hexadecenoyl-[acyl-carrier protein] | cytosol | 4.2.1.59, 4.2.1.58, 4.2.1.60, 4.2.1.61 | NODE_12_242653_242138 or NODE_5_361270_361710 | -
3-oxoacyl-[acyl-carrier-protein] synthase (n-C12:1) | H+ + Malonyl-acyl-carrierprotein- + cis-dec-3-enoyl-[acyl-carrier protein] => CO2 + ACP + 3-oxo-cis-dodec-5-enoyl-[acyl-carrier protein] | cytosol | 2.3.1.179, 2.3.1.41 | NODE_1_39368_40531 or NODE_22_99431_98193 or NODE_3_166320_167504 or NODE_8_158407_157193 | -
3-oxoacyl-[acyl-carrier-protein] reductase (n-C12:1) | H+ + NADPH + 3-oxo-cis-dodec-5-enoyl-[acyl-carrier protein] <=> NADP + (R)-3-hydroxy-cis-dodec-5-enoyl-[acyl-carrier protein] | cytosol | 1.1.1.100 | NODE_22_100701_99970 | -
3-hydroxyacyl-[acyl-carrier-protein] dehydratase (n-C12:1) | (R)-3-hydroxy-cis-dodec-5-enoyl-[acyl-carrier protein] => H2O + trans-3-cis-5-dodecenoyl-[acyl-carrier protein] | cytosol | 4.2.1.59, 4.2.1.58, 4.2.1.60, 4.2.1.61 | NODE_12_242653_242138 or NODE_5_361270_361710 | -
enoyl-[acyl-carrier-protein] reductase (NADPH) (n-C12:1) | H+ + NADPH + trans-3-cis-5-dodecenoyl-[acyl-carrier protein] <=> NADP + cis-dodec-5-enoyl-[acyl-carrier protein] | cytosol | 1.3.1.39, 1.3.1.10 | NODE_1_681419_680643 | -
3-oxoacyl-[acyl-carrier-protein] synthase (n-C14:1) | H+ + Malonyl-acyl-carrierprotein- + cis-dodec-5-enoyl-[acyl-carrier protein] => CO2 + ACP + 3-oxo-cis-myristol-7-eoyl-[acyl-carrier protein] | cytosol | 2.3.1.179, 2.3.1.41 | NODE_1_39368_40531 or NODE_22_99431_98193 or NODE_3_166320_167504 or NODE_8_158407_157193 | -
3-oxoacyl-[acyl-carrier-protein] reductase (n-C14:1) | H+ + NADPH + 3-oxo-cis-myristol-7-eoyl-[acyl-carrier protein] <=> NADP + (R)-3-hydroxy-cis-myristol-7-eoyl-[acyl-carrier protein] | cytosol | 1.1.1.100 | NODE_22_100701_99970 | -
3-hydroxyacyl-[acyl-carrier-protein] dehydratase (n-C14:1) | (R)-3-hydroxy-cis-myristol-7-eoyl-[acyl-carrier protein] => H2O + trans-3-cis-7-myristoleoyl-[acyl-carrier protein] | cytosol | 4.2.1.59, 4.2.1.58, 4.2.1.60, 4.2.1.61 | NODE_12_242653_242138 or NODE_5_361270_361710 | -
enoyl-[acyl-carrier-protein] reductase (NADPH) (n-C14:1) | H+ + NADPH + trans-3-cis-7-myristoleoyl-[acyl-carrier protein] <=> NADP + Tetradecenoyl-ACP | cytosol | 1.3.1.39, 1.3.1.10 | NODE_1_681419_680643 | -
3-oxoacyl-[acyl-carrier-protein] synthase (n-C16:1) | H+ + Malonyl-acyl-carrierprotein- + Tetradecenoyl-ACP => CO2 + ACP + 3-oxo-cis-palm-9-eoyl-[acyl-carrier protein] | cytosol | 2.3.1.179, 2.3.1.41 | NODE_1_39368_40531 or NODE_22_99431_98193 or NODE_3_166320_167504 or NODE_8_158407_157193 | -
3-oxoacyl-[acyl-carrier-protein] reductase (n-C16:1) | H+ + NADPH + 3-oxo-cis-palm-9-eoyl-[acyl-carrier protein] <=> NADP + (R)-3-hydroxy-cis-palm-9-eoyl-[acyl-carrier protein] | cytosol | 1.1.1.100 | NODE_22_100701_99970 | -
3-hydroxyacyl-[acyl-carrier-protein] dehydratase (n-C16:1) | (R)-3-hydroxy-cis-palm-9-eoyl-[acyl-carrier protein] => H2O + trans-3-cis-9-palmitoleoyl-[acyl-carrier protein] | cytosol | 4.2.1.59, 4.2.1.58, 4.2.1.60, 4.2.1.61 | NODE_12_242653_242138 or NODE_5_361270_361710 | -
enoyl-[acyl-carrier-protein] reductase (NADPH) (n-C16:1) | H+ + NADPH + trans-3-cis-9-palmitoleoyl-[acyl-carrier protein] <=> NADP + Hexadecenoyl-ACP | cytosol | 1.3.1.39, 1.3.1.10 | NODE_1_681419_680643 | -
3-oxoacyl-[acyl-carrier-protein] synthase (n-C18:1) | H+ + Malonyl-acyl-carrierprotein- + Hexadecenoyl-ACP => CO2 + ACP + 3-oxo-cis-vacc-11-enoyl-[acyl-carrier protein] | cytosol | 2.3.1.179, 2.3.1.41 | NODE_1_39368_40531 or NODE_22_99431_98193 or NODE_3_166320_167504 or NODE_8_158407_157193 | -
3-oxoacyl-[acyl-carrier-protein] reductase (n-C18:1) | H+ + NADPH + 3-oxo-cis-vacc-11-enoyl-[acyl-carrier protein] <=> NADP + (R)-3-hydroxy-cis-vacc-11-enoyl-[acyl-carrier protein] | cytosol | 1.1.1.100 | NODE_22_100701_99970 | -
3-hydroxyacyl-[acyl-carrier-protein] dehydratase (n-C18:1) | (R)-3-hydroxy-cis-vacc-11-enoyl-[acyl-carrier protein] => H2O + trans-3-cis-11-vacceoyl-[acyl-carrier protein] | cytosol | 4.2.1.59, 4.2.1.58, 4.2.1.60, 4.2.1.61 | NODE_12_242653_242138 or NODE_5_361270_361710 | -
enoyl-[acyl-carrier-protein] reductase (NADPH) (n-C18:1) | H+ + NADPH + trans-3-cis-11-vacceoyl-[acyl-carrier protein] <=> NADP + Octadecenoyl-ACP | cytosol | 1.3.1.39, 1.3.1.10 | NODE_1_681419_680643 | -
fatty-acyl-ACP hydrolase | H2O + Octadecanoyl-ACP => H+ + ACP + ocdca | cytosol | 3.1.2.14 | NODE_3_259045_258422 | -
b-ketoacyl synthetase (Iso-C14:0) | 12 H+ + 8 NADPH + 4 Malonyl-acyl-carrierprotein- + Iso-C6:0 ACP => 4 H2O + 4 CO2 + 8 NADP + 4 ACP + Iso-C14:0 ACP | cytosol | 2.3.1.179, 2.3.1.41 | NODE_1_39368_40531 or NODE_22_99431_98193 or NODE_3_166320_167504 or NODE_8_158407_157193 | -
b-ketoacyl synthetase (Iso-C15:0) | 12 H+ + 8 NADPH + 4 Malonyl-acyl-carrierprotein- + Iso-C7:0 ACP => 4 H2O + 4 CO2 + 8 NADP + 4 ACP + iso-C15:0 ACP | cytosol | 2.3.1.179, 2.3.1.41 | NODE_1_39368_40531 or NODE_22_99431_98193 or NODE_3_166320_167504 or NODE_8_158407_157193 | -
b-ketoacyl synthetase (C15:0) | 15 H+ + 10 NADPH + 5 Malonyl-acyl-carrierprotein- + Fatty Acid (n-C5:0 ACP) => 5 H2O + 5 CO2 + 10 NADP + 5 ACP + pentadecanoyl-ACP (n-C15:0ACP) | cytosol | 2.3.1.179, 2.3.1.41 | NODE_1_39368_40531 or NODE_22_99431_98193 or NODE_3_166320_167504 or NODE_8_158407_157193 | -
b-ketoacyl synthetase (Iso-C16:0) | 15 H+ + 10 NADPH + 5 Malonyl-acyl-carrierprotein- + Iso-C6:0 ACP => 5 H2O + 5 CO2 + 10 NADP + 5 ACP + Iso-C16:0 ACP | cytosol | 2.3.1.179, 2.3.1.41 | NODE_1_39368_40531 or NODE_22_99431_98193 or NODE_3_166320_167504 or NODE_8_158407_157193 | -
b-ketoacyl synthetase (C17:0) | 18 H+ + 12 NADPH + 6 Malonyl-acyl-carrierprotein- + Fatty Acid (n-C5:0 ACP) => 6 H2O + 6 CO2 + 12 NADP + 6 ACP + heptadecanoyl-ACP (n-C17:0ACP) | cytosol | 2.3.1.179, 2.3.1.41 | NODE_1_39368_40531 or NODE_22_99431_98193 or NODE_3_166320_167504 or NODE_8_158407_157193 | -
RXN-9548 | H2O + Stearoyl-[acyl-carrier protein] => H+ + ACP + ocdca | cytosol | 3.1.2.14 | NODE_3_259045_258422 | -

Subsystem: tetradecanoate biosynthesis (mitochondria)